Escherichia_albertii_Metacyc (JunGeng/Microbiota-D3): L-histidine biosynthesis
Organism: Escherichia albertii
10 reactions and 9 genes.

reaction | equation | compartment | EC | gene rule | PMID
phosphoribosyl-ATP pyrophosphatase;phosphoribosyl-ATP pyrophosphohydrolase | 1-(5-phospho-beta-D-ribosyl)-ATP + H2O => 1-(5-phospho-beta-D-ribosyl)-AMP + diphosphate + 2 H+ | system | 3.6.1.31 | WP_054412494.1 | -
phosphoribosyl-AMP cyclohydrolase | 1-(5-phospho-beta-D-ribosyl)-AMP + H2O => 1-(5-phospho-beta-D-ribosyl)-5-[(5-phosphoribosylamino)methylideneamino]imidazole-4-carboxamide | system | 3.5.4.19 | WP_054412494.1 | -
N1-((5'-phosphoribosyl)-formimino)-5-iminoimidazole-4-carboxyamide ribonucleotide isomerase;1-(5-phosphoribosyl)-5-[(5-phosphoribosylamino)methylideneamino]imidazole-4-carboxamide isomerase;phosphoribosyl-formimino-5-aminoimidazole-4-carboxamide ribonucleotide isomerase | 1-(5-phospho-beta-D-ribosyl)-5-[(5-phosphoribosylamino)methylideneamino]imidazole-4-carboxamide => phosphoribulosylformimino-AICAR-phosphate | system | 5.3.1.16 | WP_000586427.1 | -
imidazole-glycerol-phosphate synthase;imidazole glycerol phosphate synthase | L-glutamine + phosphoribulosylformimino-AICAR-phosphate => 5-amino-1-(5-phospho-D-ribosyl)imidazole-4-carboxamide + D-erythro-imidazole-glycerol-phosphate + L-glutamate + H+ | system | 4.3.2.10 | WP_059239643.1 or WP_113622670.1 | -
imidazoleglycerol-phosphate dehydratase;imidazoleglycerolphosphate dehydratase;imidazoleglycerol phosphate dehydratase | D-erythro-imidazole-glycerol-phosphate => imidazole acetol-phosphate + H2O | system | 4.2.1.19 | WP_044707931.1 | -
histidinol-phosphate aminotransferase;histidinol phosphate aminotransferase;L-histidinol-phosphate:2-oxoglutarate aminotransferase | 2-oxoglutarate + L-histidinol phosphate <=> L-glutamate + imidazole acetol-phosphate | system | 2.6.1.9 | WP_044707929.1 | -
L-histidinol-phosphate phosphatase;histidinol-phosphatase;histidinol phosphate phosphatase | L-histidinol phosphate + H2O => histidinol + phosphate | system | 3.1.3.15 | WP_044707931.1 or WP_044708643.1 | -
histidinol dehydrogenase | histidinol + NAD+ <=> histidinal + NADH + H+ | system | - | WP_044707927.1 | 8037463, 22303266
histidinol dehydrogenase;histidinal dehydrogenase | histidinal + NAD+ + H2O => L-histidine + NADH + 2 H+ | system | - | WP_044707927.1 | 8037463, 22303266
ATP-phosphoribosyl  transferase;ATP PPRTase;ATP-phosphoribosyl transferase;ATP phosphoribosyltransferase | 1-(5-phospho-beta-D-ribosyl)-ATP + diphosphate <=> ATP + H+ + 5-phospho-alpha-D-ribose 1-diphosphate | system | 2.4.2.17 | WP_044707926.1 | -

Genes: WP_044707931.1, WP_054412494.1, WP_044707927.1, WP_044708643.1, WP_044707929.1, WP_059239643.1, WP_113622670.1, WP_044707926.1, WP_000586427.1